L-idonate degradation in Sodalis praecaptivus
Subsystem of KBase model GCF_000517425.1, a genome-scale metabolic model of Sodalis praecaptivus. It holds 3 reactions and 3 genes.
The model file names no subsystems; reactions are grouped by the subsystem or pathway that their identifiers have in BiGG, VMH, KEGG or MetaCyc, so a group may be only a fragment of its pathway.

1. D-Gluconate:NADP+ 5-oxidoreductase, EC 1.1.1.69
   NADP + GLCN <-> NADPH + H+ + 5-Dehydrogluconate  (cytosol)
   Genes: SANT_RS20995 and SANT_RS05615

2. L-Idonate:NADP oxidoreductase, EC 1.1.1.128, 1.1.1.264
   NADP + L-Idonate <-> NADPH + H+ + 5-Dehydrogluconate  (cytosol)
   Genes: SANT_RS20985

3. L-Idonate:NAD oxidoreductase, EC 1.1.1.264, 1.1.1.366
   NAD + L-Idonate <-> NADH + H+ + 5-Dehydrogluconate  (cytosol)
   Genes: SANT_RS20985

Genes: SANT_RS20995, SANT_RS05615, SANT_RS20985